Model Exported from COBRA Toolbox (emilpaulitz/PCM): HCN detoxification
Organism: an organism or community that the file does not name
4 reactions.

1. L-asparagine hydro-lyase (3-cyanoalanine-forming), EC 3.5.5.4, 4.2.1.65
   H2O, water + 3-Cyano-L-alanine + 0.448082 prot_standard → L-Asparagine  (chloroplast)
   Note: Evidence and GPR from Uniprot or BRENDA

2. L-cysteine hydrogen-sulfide-lyase (adding HCN), EC 4.4.1.9
   Cysteine + Hydrogen cyanide + 0.448082 prot_standard → H+, proton + 3-Cyano-L-alanine + Hydrosulfide  (chloroplast)
   Note: Evidence and GPR from Uniprot or BRENDA

3. L-cysteine hydrogen-sulfide-lyase (adding HCN) (reversible), EC 4.4.1.9
   H+, proton + 3-Cyano-L-alanine + Hydrosulfide + 0.448082 prot_standard → Cysteine + Hydrogen cyanide  (chloroplast)
   Note: Evidence and GPR from Uniprot or BRENDA

Boundary reactions, chloroplast, leaves the system: Hydrogen cyanide.